Monoterpenoid biosynthesis in Porphyromonas gingivalis
Subsystem of 837.83 (emmamglass/PATHGENN), a genome-scale metabolic model of Porphyromonas gingivalis. It holds 3 reactions and 1 gene.
The model file names no subsystems; reactions are grouped by the subsystem or pathway that their identifiers have in BiGG, VMH, KEGG or MetaCyc, so a group may be only a fragment of its pathway.

1. (-)-Limonene,NADPH:oxygen oxidoreductase (6-hydroxylating) (rxn01786_c), EC 1.14.13.48
   Limonene + NADPH + O2 + H+ -> (-)-trans-Carveol + H2O + NADP  (cytosol)
   Genes: ag:AAC25032

2. Carveol Dehydrogenase (rxn19263_c), EC 1.1.1.243
   NADP + (-)-trans-Carveol <-> Carvol + NADPH + H+  (cytosol)
   Genes: ag:AAC25032

3. (-)-Limonene,NADPH:oxygen oxidoreductase (7-hydroxylating) (rxn01788_c), EC 1.14.13.49
   NADPH + O2 + H+ + Limonene -> Perillyl alcohol + H2O + NADP  (cytosol)
   Genes: ag:AAC25032